Purine metabolism in Mycoplasma gallisepticum NC06_2006.080-5-2P
Subsystem of Path2Models BMID000000142635, a genome-scale metabolic model of Mycoplasma gallisepticum NC06_2006.080-5-2P. It holds 36 reactions and 22 genes.
The model assigns no subsystems; reactions are grouped by the KEGG pathway of their KEGG reaction, so a group may be only a fragment of its pathway. Arrows are two-way because the pipeline did not curate directions.

- pyruvate + ATP <-> H(+) + ADP + phosphoenolpyruvate in the intracellular. ATP:pyruvate 2-O-phosphotransferase (EC 2.7.1.40), encoded by HFMG06NCA_3574.
- H(+) + pyruvate + GTP <-> H(+) + GDP(2-) + phosphoenolpyruvate in the intracellular. GTP:pyruvate 2-O-phosphotransferase (EC 2.7.1.40), encoded by HFMG06NCA_3574.
- thioredoxin + GDP(2-) <-> thioredoxin disulfide + H2O + dGDP in the intracellular. 2'-Deoxyguanosine 5'-diphosphate:oxidized-thioredoxin 2'-oxidoreductase (EC 1.17.4.1), encoded by HFMG06NCA_0329 or HFMG06NCA_0341.
- dGDP + ADP <-> ATP + dGMP(2-) in the intracellular. ATP:dGMP phosphotransferase (EC 2.7.4.12, 2.7.4.8), encoded by HFMG06NCA_4885.
- pyruvate + dGTP(3-) <-> H(+) + dGDP + phosphoenolpyruvate in the intracellular. dGTP:pyruvate 2-O-phosphotransferase (EC 2.7.1.40), encoded by HFMG06NCA_3574.
- H(+) + ATP + dGDP <-> dGTP(3-) + ADP in the intracellular. ATP:dGDP phosphotransferase (EC 2.7.4.6), encoded by HFMG06NCA_3574.
- diphosphate(3-) + DNA <-> dGTP(3-) + DNA in the intracellular. Deoxyguanosine 5'-triphosphate:DNA deoxynucleotidyltransferase (DNA-directed) (EC 2.7.7.7), encoded by HFMG06NCA_0673 or HFMG06NCA_1920 or HFMG06NCA_1933 or HFMG06NCA_4325 or HFMG06NCA_4657 or HFMG06NCA_5404 or HFMG06NCA_5465.
- diphosphate(3-) + DNA <-> dATP + DNA in the intracellular. Deoxyadenosine 5'-triphosphate:DNA deoxynucleotidyltransferase (DNA-directed) (EC 2.7.7.7), encoded by HFMG06NCA_0673 or HFMG06NCA_1920 or HFMG06NCA_1933 or HFMG06NCA_4325 or HFMG06NCA_4657 or HFMG06NCA_5404 or HFMG06NCA_5465.
- pyruvate + dATP <-> H(+) + dADP + phosphoenolpyruvate in the intracellular. dATP:pyruvate 2-O-phosphotransferase (EC 2.7.1.40), encoded by HFMG06NCA_3574.
- thioredoxin + ADP <-> thioredoxin disulfide + H2O + dADP in the intracellular. 2'-Deoxyadenosine 5'-diphosphate:oxidized-thioredoxin 2'-oxidoreductase (EC 1.17.4.1), encoded by HFMG06NCA_0329 or HFMG06NCA_0341.
- dADP + ADP <-> ATP + dAMP in the intracellular. ATP:dAMP phosphotransferase (EC 2.7.4.11, 2.7.4.3), encoded by HFMG06NCA_0460.
- ATP + dADP <-> dATP + ADP in the intracellular. ATP:dADP phosphotransferase (EC 2.7.4.6), encoded by HFMG06NCA_3574.
- H(+) + GMP(3-) + ATP <-> GDP(2-) + ADP in the intracellular. ATP:GMP phosphotransferase (EC 2.7.4.8), encoded by HFMG06NCA_4885.
- H(+) + GTP + ADP <-> ATP + GDP(2-) in the intracellular. ATP:GDP phosphotransferase (EC 2.7.4.6, 2.7.4.8), encoded by HFMG06NCA_3574.
- H(+) + AMP + 5-phosphoribosyl diphosphate <-> ATP + D-ribose 5-phosphate in the intracellular. ATP:D-ribose-5-phosphate diphosphotransferase (EC 2.7.6.1), encoded by HFMG06NCA_4380.
- hypoxanthine + D-ribose 5-phosphate <-> IMP(2-) + H2O in the intracellular. 5'-Inosinate phosphoribohydrolase (EC 3.2.2.12), encoded by HFMG06NCA_0173.
- hypoxanthine + 5-phosphoribosyl diphosphate <-> diphosphate(3-) + IMP(2-) in the intracellular. IMP:diphosphate phospho-D-ribosyltransferase (EC 2.4.2.8), encoded by HFMG06NCA_0173.
- ATP + A 3'-phosphopolynucleotide <-> diphosphate(3-) + A 3'-phosphopolynucleotide in the intracellular. ATP:polynucleotide adenylyltransferase (EC 2.7.7.19, 2.7.7.48, 2.7.7.6), encoded by HFMG06NCA_1687 or HFMG06NCA_1709 or HFMG06NCA_4802 or HFMG06NCA_5008.
- A 3'-phosphopolynucleotide + GTP <-> diphosphate(3-) + A 3'-phosphopolynucleotide in the intracellular. GTP:RNA guanylyltransferase (DNA-directed) (EC 2.7.7.48, 2.7.7.6), encoded by HFMG06NCA_1687 or HFMG06NCA_1709 or HFMG06NCA_4802 or HFMG06NCA_5008.
- adenine + 5-phosphoribosyl diphosphate <-> diphosphate(3-) + AMP in the intracellular. AMP:diphosphate phospho-D-ribosyltransferase (EC 2.4.2.7, 2.4.2.8), encoded by HFMG06NCA_1476.
- 2 H(+) + diphosphate(3-) + GMP(3-) + AMP <-> NH4(+) + 5'-xanthylate(2-) + ATP in the intracellular. Xanthosine-5'-phosphate:ammonia ligase (AMP-forming) (EC 6.3.4.1, 6.3.5.2), encoded by HFMG06NCA_0113.
- H2O + 5'-xanthylate(2-) + ATP + L-glutamine zwitterion <-> 2 H(+) + diphosphate(3-) + GMP(3-) + AMP + L-glutamate in the intracellular. Xanthosine-5'-phosphate:L-glutamine amido-ligase (AMP-forming) (EC 6.3.4.1, 6.3.5.2), encoded by HFMG06NCA_0113.
- guanine + 5-phosphoribosyl diphosphate <-> diphosphate(3-) + GMP(3-) in the intracellular. GMP:diphosphate 5-phospho-alpha-D-ribosyltransferase (EC 2.4.2.22, 2.4.2.7, 2.4.2.8), encoded by HFMG06NCA_0173 or HFMG06NCA_1476.
- 9H-xanthine + 5-phosphoribosyl diphosphate <-> diphosphate(3-) + 5'-xanthylate(2-) in the intracellular. XMP:pyrophosphate phosphoribosyltransferase (EC 2.4.2.22, 2.4.2.8), encoded by HFMG06NCA_0173.
- 5-phosphoribosyl diphosphate + 5-amino-4-imidazolecarboxyamide <-> diphosphate(3-) + 5-amino-1-(5-phospho-D-ribosyl)imidazole-4-carboxamide(2-) in the intracellular. 1-(5'-Phosphoribosyl)-5-amino-4-imidazolecarboxamide:pyrophosphate phosphoribosyltransferase (EC 2.4.2.7), encoded by HFMG06NCA_1476.
- AMP + ATP <-> 2 ADP in the intracellular. ATP:AMP phosphotransferase (EC 2.7.4.3), encoded by HFMG06NCA_0460.
- hypoxanthine + 2-deoxy-alpha-D-ribose 1-phosphate(2-) <-> phosphate + 2'-deoxyinosine in the intracellular. Deoxyinosine:orthophosphate ribosyltransferase (EC 2.4.2.1, 2.4.2.4), encoded by HFMG06NCA_4446.
- adenosine + phosphate <-> adenine + alpha-D-ribose 1-phosphate(2-) in the intracellular. Adenosine:phosphate alpha-D-ribosyltransferase (EC 2.4.2.1, 2.4.2.28), encoded by HFMG06NCA_4446.
- adenine + 2-deoxy-alpha-D-ribose 1-phosphate(2-) <-> 2'-deoxyadenosine + phosphate in the intracellular. Deoxyadenosine:orthophosphate ribosyltransferase (EC 2.4.2.1, 2.4.2.4), encoded by HFMG06NCA_4446.
- H2O + adenosine <-> adenine + beta-D-ribose in the intracellular. Adenosine ribohydrolase (EC 3.2.2.1, 3.2.2.7, 3.2.2.8), encoded by HFMG06NCA_4446.
- 9H-xanthine + alpha-D-ribose 1-phosphate(2-) <-> xanthosine + phosphate in the intracellular. Xanthosine:orthophosphate ribosyltransferase (EC 2.4.2.-, 2.4.2.1), encoded by HFMG06NCA_4446.
- hypoxanthine + alpha-D-ribose 1-phosphate(2-) <-> inosine + phosphate in the intracellular. inosine:phosphate alpha-D-ribosyltransferase (EC 2.4.2.1, 2.4.2.15, 2.4.2.44), encoded by HFMG06NCA_4446.
- guanine + alpha-D-ribose 1-phosphate(2-) <-> guanosine + phosphate in the intracellular. guanosine:phosphate alpha-D-ribosyltransferase (EC 2.4.2.1, 2.4.2.15), encoded by HFMG06NCA_4446.
- guanine + 2-deoxy-alpha-D-ribose 1-phosphate(2-) <-> 2'-deoxyguanosine + phosphate in the intracellular. Deoxyguanosine:orthophosphate ribosyltransferase (EC 2.4.2.1, 2.4.2.4), encoded by HFMG06NCA_4446.
- H(+) + AMP + guanosine 3'-diphosphate 5'-triphosphate <-> ATP + GTP in the intracellular. ATP:GTP 3'-diphosphotransferase (EC 2.7.6.5), encoded by HFMG06NCA_1440.
- ATP + ADP <-> ATP + ADP in the intracellular. ATP:ADP phosphatransferase (EC 2.4.2.12, 2.7.4.6, 3.6.4.10), encoded by HFMG06NCA_3574.